Purine metabolism in Leptospira interrogans serovar Icterohaemorrhagiae
Subsystem of 90062.4 (emmamglass/PATHGENN), a genome-scale metabolic model of Leptospira interrogans serovar Icterohaemorrhagiae. It holds 73 reactions and 120 genes.
The model file names no subsystems; reactions are grouped by the subsystem or pathway that their identifiers have in BiGG, VMH, KEGG or MetaCyc, so a group may be only a fragment of its pathway.
The model names genes by KEGG entries, such as lil:LA_0993. These are probably homologs, not this organism's own genes.

- ATP => PPi + cAMP + H+ in the cytosol. Adenylate Cyclase, Nucleus (EC 4.6.1.1), encoded by lil:LA_0993 or sok:D0B54_20820 or lmay:DPV73_12440 or aba:Acid345_2395 or rhl:LPU83_pLPU83d0820 or apm:HIMB5_00008340 or doa:AXF15_00100 or lis:LIL_11016 or sur:STAUR_4866 or lil:LA_2643 or oac:Oscil6304_5106 or tmc:LMI_0371 or bok:DM82_134 or lfs:HFV01_24045 or mmas:MYMAC_004443 or lil:LA_2536 or lkm:EFP84_08625 or lgt:E4T54_05160 or lil:LA_0027 or spkc:KC8_06955 or tpx:Turpa_1643 or paco:AACT_2965 or nmv:NITMOv2_0464 or oac:Oscil6304_2141 or dori:FH5T_13955 or marb:CJ263_19585 or msa:Mycsm_05708 or lil:LA_3843 or star:G3545_23690 or camu:CA2015_3809 or tpx:Turpa_2775 or laj:A0128_16910 or lis:LIL_10245 or oxy:HCG48_15465 or arp:NIES39_E02730 or lil:LB_118 or lep:Lepto7376_4199 or rhz:RHPLAN_22740 or lil:LA_2834 or dfl:DFE_1957 or lic:LIC_20075 or shd:SUTH_02109 or cmr:Cycma_3864 or lis:LIL_10946 or dol:Dole_0034 or seon:BWZ22_11605 or pel:SAR11G3_00208 or rev:HUE57_01805 or lil:LA_0565 or len:LEP3755_10520 or rbm:TEF_07415 or lil:LA_2968 or dfl:DFE_0669 or bof:FQV39_14950 or oxy:HCG48_22930 or lil:LA_1184 or lil:LA_4008.
- H2O + cAMP => AMP + H+ in the cytosol. Adenosine 3',5'-Phosphate 5'-Nucleotidohydrolase, Nucleus (EC 3.1.4.17, 3.1.4.53), encoded by tah:SU86_008830 or sus:Acid_2404 or metb:AW729_01355.
- GTP => cGMP + PPi + H+ in the cytosol. Guanylate Cyclase, Nucleus (EC 4.6.1.1, 4.6.1.2), encoded by lil:LA_0993 or sok:D0B54_20820 or lmay:DPV73_12440 or aba:Acid345_2395 or rhl:LPU83_pLPU83d0820 or apm:HIMB5_00008340 or doa:AXF15_00100 or lis:LIL_11016 or sur:STAUR_4866 or lil:LA_2643 or oac:Oscil6304_5106 or tmc:LMI_0371 or bok:DM82_134 or lfs:HFV01_24045 or mmas:MYMAC_004443 or lil:LA_2536 or lkm:EFP84_08625 or lgt:E4T54_05160 or lil:LA_0027 or spkc:KC8_06955 or tpx:Turpa_1643 or paco:AACT_2965 or nmv:NITMOv2_0464 or oac:Oscil6304_2141 or dori:FH5T_13955 or marb:CJ263_19585 or msa:Mycsm_05708 or lil:LA_3843 or star:G3545_23690 or camu:CA2015_3809 or tpx:Turpa_2775 or laj:A0128_16910 or lis:LIL_10245 or oxy:HCG48_15465 or arp:NIES39_E02730 or lil:LB_118 or lep:Lepto7376_4199 or rhz:RHPLAN_22740 or lil:LA_2834 or dfl:DFE_1957 or lic:LIC_20075 or shd:SUTH_02109 or cmr:Cycma_3864 or lis:LIL_10946 or dol:Dole_0034 or seon:BWZ22_11605 or pel:SAR11G3_00208 or rev:HUE57_01805 or lil:LA_0565 or len:LEP3755_10520 or rbm:TEF_07415 or lil:LA_2968 or dfl:DFE_0669 or bof:FQV39_14950 or oxy:HCG48_22930 or lil:LA_1184 or lil:LA_4008.
- XppppX + H2O => XMP + XTP + H+ in the cytosol. P1,P4-Bis(5'-nucleosyl)-tetraphosphate nucleotidohydrolase (EC 3.6.1.17), encoded by bih:BIP78_1315.
- ATP + NH3 + XMP => PPi + AMP + 3 H+ + GMP in the cytosol. Gmp Synthetase (EC 6.3.4.1, 6.3.5.2), encoded by axo:NH44784_059261 or lil:LA_2087.
- ATP + H+ + GMP <=> ADP + GDP in the cytosol. Guanylate Kinase (EC 2.7.4.8), encoded by lis:LIL_11505.
- H2O + GMP <=> Phosphate + Guanosine in the cytosol. 5'-AMP nucleotidase (EC 3.1.3.5), encoded by lil:LA_3874 or pib:BBD41_29180.
- H2O + ATP + L-Glutamine + XMP => PPi + AMP + L-Glutamate + 3 H+ + GMP in the cytosol. GMP synthase (EC 6.3.5.2), encoded by axo:NH44784_059261 or lil:LA_2087.
- H2O + XMP => Phosphate + Xanthosine in the cytosol. Xanthosine 5'-Phosphate Phosphohydrolase (EC 3.1.3.5), encoded by lil:LA_3874 or pib:BBD41_29180.
- H2O + NAD + IMP <=> NADH + H+ + XMP in the cytosol. IMP dehydrogenase (EC 1.1.1.205), encoded by lil:LA_1986 or ftu:FTT_1317c.
- XTP + H2O => PPi + 2 H+ + XMP in the cytosol. XTP pyrophosphohydrolase (EC 3.6.1.-, 3.6.1.19, 3.6.1.66), encoded by lil:LA_3666.
- GppppG + H2O => GMP + GTP + H+ in the cytosol. Bis(5'-Nucleosyl)-Tetraphosphatase (Asymmetrical) (EC 3.6.1.17), encoded by bih:BIP78_1315.
- dAMP + ATP + H+ <=> dADP + ADP in the cytosol. Atp:Damp Phosphotransferase (EC 2.7.4.11, 2.7.4.3), encoded by lil:LA_0760.
- Phosphoenolpyruvate + H+ + dADP <=> dATP + Pyruvate in the cytosol. dATP:pyruvate 2-O-phosphotransferase (EC 2.7.1.40), encoded by lil:LB_353 or lil:LA_2924.
- GDP + Phosphoenolpyruvate + H+ <=> Pyruvate + GTP in the cytosol. GTP:pyruvate 2-O-phosphotransferase (EC 2.7.1.40), encoded by lil:LB_353 or lil:LA_2924.
- dGDP + Phosphoenolpyruvate + H+ <=> dGTP + Pyruvate in the cytosol. dATP:pyruvate O2-phosphotransferase (EC 2.7.1.40), encoded by lil:LB_353 or lil:LA_2924.
- H2O + dGTP <=> Deoxyguanosine + H+ + Triphosphate in the cytosol. dGTP triphosphohydrolase (EC 3.1.5.1), encoded by lic:LIC_11663.
- ATP + dGDP <=> ADP + dGTP in the cytosol. Dgdp Phosphotransferase (EC 2.7.4.6), encoded by lil:LA_4168.
- H2O + dGTP => PPi + 2 H+ + dGMP in the cytosol. 2'-Deoxyguanosine 5'-triphosphate diphosphohydrolase (EC 3.6.1.-, 3.6.1.19), encoded by lil:LA_3666.
- dGMP + ATP + H+ <=> ADP + dGDP in the cytosol. Dgmp Phosphotransferase (EC 2.7.4.12, 2.7.4.8), encoded by lis:LIL_11505.
- GDP + trdrd <=> H2O + dGDP + trdox in the cytosol. 2'-Deoxyguanosine 5'-diphosphate:oxidized-thioredoxin (EC 1.17.4.1), encoded by lie:LIF_A1928.
- ADP + trdrd <=> H2O + dADP + trdox in the cytosol. 2'-Deoxyadenosine 5'-diphosphate:oxidized-thioredoxin (EC 1.17.4.1), encoded by lie:LIF_A1928.
- ATP + dADP <=> ADP + dATP in the cytosol. Dadp Phosphotransferase (EC 2.7.4.6), encoded by lil:LA_4168.
- H2O + dGMP => Phosphate + Deoxyguanosine in the cytosol. 2'-Deoxyguanosine 5'-monophosphate phosphohydrolase (EC 3.1.3.5), encoded by lil:LA_3874 or pib:BBD41_29180.
- ATP + AMP + H+ <=> 2 ADP in the cytosol. Adenylokinase (EC 2.7.4.3), encoded by lil:LA_0760.
- H2O + ATP => ADP + Phosphate + H+ in the cytosol. 3.6.4.9-RXN (EC 3.6.1.15, 3.6.1.3, 3.6.1.5), encoded by aaxa:NCTC10138_00241 or lis:LIL_13088 or pdag:4362423_01603 or saf:SULAZ_1426 or cthd:CDO33_11130.
- H2O + GTP => PPi + 2 H+ + GMP in the cytosol. GTP diphosphohydrolase (diphosphate-forming) (EC 3.6.1.19, 3.6.1.8), encoded by pdag:4362423_01603 or lil:LA_3666.
- H2O + ATP => PPi + AMP + 2 H+ in the cytosol. ATP Pyrophosphatase (EC 3.6.1.8), encoded by pdag:4362423_01603.
- PRPP + H2O + L-Glutamine => PPi + L-Glutamate + H+ + 5-Phosphoribosylamine in the cytosol. Glutamine Ribosylpyrophosphate 5-Phosphate Amidotransferase (EC 2.4.2.14), encoded by lic:LIC_13262.
- 5-Phosphoribosylamine + ATP + Glycine => ADP + Phosphate + H+ + GAR in the cytosol. Phosphoribosylglycinamide Synthetase (EC 6.3.4.13), encoded by lic:LIC_10472.
- 10-Formyltetrahydrofolate + GAR <=> H+ + Tetrahydrofolate + N-Formyl-GAR in the cytosol. Phosphoribosylglycinamide Formyltransferase (EC 2.1.2.2), encoded by lil:LA_4266 or lic:LIC_11656.
- 10-Formyltetrahydrofolate + AICAR <=> FAICAR + Tetrahydrofolate in the cytosol. 10-Formyltetrahydrofolate:5'-phosphoribosyl-5-amino-4- (EC 2.1.2.3), encoded by lis:LIL_11777.
- FAICAR => H2O + IMP in the cytosol. IMP 1,2-hydrolase (decyclizing) (EC 2.1.2.3, 3.5.4.10), encoded by lis:LIL_11777.
- GTP + L-Aspartate + IMP => Adenylosuccinate + Phosphate + GDP + 2 H+ in the cytosol. ADENYLOSUCCINATE-SYNTHASE-RXN (EC 6.3.4.4), encoded by lil:LA_1110.
- Adenylosuccinate <=> AMP + Fumarate in the cytosol. 6-N-(1,2-dicarboxyethyl)AMP AMP-lyase (EC 4.3.2.2), encoded by lil:LA_3080.
- SAICAR <=> AICAR + Fumarate in the cytosol. 6-N-(1,2-Dicarboxyethyl)Amp Amp-Lyase (EC 4.3.2.2), encoded by lil:LA_3080.
- H2O + IMP <=> Phosphate + Inosine in the cytosol. 5'-AMP nucleotidase (EC 3.1.3.5, 3.1.3.99), encoded by lil:LA_3874 or pib:BBD41_29180.
- H2O + H+ + Adenosine <=> Inosine + NH3 in the cytosol. Adenosine Deaminase (EC 3.5.4.4), encoded by ssm:Spirs_4303 or shn:Shewana3_4117.
- NADP + NH3 + IMP => NADPH + 2 H+ + GMP in the cytosol. Inosine-5'-Phosphate:Nadp+ Oxidoreductase (Aminating) (EC 1.6.6.8, 1.7.1.7), no gene assigned.
- H2O + ATP + L-Glutamine + N-Formyl-GAR => 5'-Phosphoribosylformylglycinamidine + ADP + Phosphate + L-Glutamate + H+ in the cytosol. Phosphoribosylformylglycinamidine Synthase (EC 6.3.5.3), encoded by taci:TDSAC_1210 or tnr:Thena_1233.
- ATP + 5'-Phosphoribosylformylglycinamidine <=> AIR + ADP + Phosphate + H+ in the cytosol. Phosphoribosylformylglycinamidine Cyclo-Ligase (EC 6.3.3.1), encoded by lil:LA_2935.
- ATP + H2CO3 + AIR => 5-phosphoribosyl-5-carboxyaminoimidazole + ADP + Phosphate + 2 H+ in the cytosol. 5-Amino-1-(5-Phospho-D-Ribosyl)Imidazole:Carbon-Dioxide Ligase (Adp-Forming) (EC 6.3.4.18), encoded by lil:LA_1462.
- 5'-Phosphoribosyl-4-carboxy-5-aminoimidazole => 5-phosphoribosyl-5-carboxyaminoimidazole + H+ in the cytosol. 5-carboxyamino-1-(5-phospho-D-ribosyl)imidazole carboxymutase (EC 5.4.99.18), encoded by lil:LA_1463.
- ATP + GTP <=> AMP + 2 H+ + Guanosine 5'-triphosphate,3'-diphosphate in the cytosol. Gtp Diphosphokinase (EC 2.7.6.5), encoded by lil:LA_3085.
- Guanosine 5'-triphosphate,3'-diphosphate + H2O => Guanosine 3',5'-bis(diphosphate) + Phosphate + H+ in the cytosol. Guanosine-5'-Triphosphate,3'-Diphosphate Pyrophosphatase (EC 3.6.1.11, 3.6.1.40), encoded by lil:LA_2761.
- H2O + Guanosine 3',5'-bis(diphosphate) => PPi + GDP in the cytosol. Guanosine-3',5'-bis(diphosphate) 3'-pyrophosphohydrolase (EC 3.1.7.2), encoded by lil:LA_3085.
- APS + PPi => ATP + Sulfate in the cytosol. Sulfate Adenylyltransferase (EC 2.7.7.4), encoded by mym:A176_004709 or lil:LA_4219 or trb:HB776_07385 or tmo:TMO_0687 or azc:AZC_0928 or aol:S58_11700 or mee:DA075_27050 or gao:A2G06_08380 or lil:LA_4220 or malg:MALG_02854 or nmv:NITMOv2_0338 or mtea:DK419_27425.
- ATP + APS <=> ADP + 3-phosphoadenylylsulfate + H+ in the cytosol. Adenylylsulfate Kinase (EC 2.7.1.25), encoded by mym:A176_004709 or trb:HB776_07385 or tmo:TMO_0687 or azc:AZC_0928 or aol:S58_11700 or nmv:NITMOv2_0338.
- ATP + APS => Sulfate + H+ + AppppA in the cytosol. APS:ATP adenylyltransferase (EC 2.7.7.53), encoded by mmal:CKJ54_13250 or cbe:Cbei_4080 or lic:LIC_11870.
- AppppA + H2O <=> AMP + ATP + H+ in the cytosol. P1,P4-Bis(5'-Adenosyl)-Tetraphosphate Adenylohydrolase (EC 3.6.1.17, 3.6.1.61), encoded by bih:BIP78_1315.
- ATP + ADP => Phosphate + H+ + AppppA in the cytosol. ADP:ATP adenylyltransferase (EC 2.7.7.53), encoded by mmal:CKJ54_13250 or cbe:Cbei_4080 or lic:LIC_11870.
- PRPP + Guanine => PPi + H+ + GMP in the cytosol. Diphosphate 5-Phospho-Alpha-D-Ribosyltransferase (EC 2.4.2.22, 2.4.2.7, 2.4.2.8), encoded by lil:LA_4295 or lil:LB_176 or paeu:BN889_05176 or syf:Synpcc7942_2454.
- XAN + PRPP => PPi + H+ + XMP in the cytosol. Xmp:Pyrophosphate Phosphoribosyltransferase (EC 2.4.2.22, 2.4.2.8), encoded by lil:LA_4295 or paeu:BN889_05176.
- ATP + L-Aspartate + 5'-Phosphoribosyl-4-carboxy-5-aminoimidazole => ADP + Phosphate + 2 H+ + SAICAR in the cytosol. Phosphoribosylaminoimidazole-Succinocarboxamide Synthetase (EC 6.3.2.6), encoded by lil:LA_3513.
- ATP + IDP <=> ADP + ITP in the cytosol. ATP:IDP phosphotransferase (EC 2.7.4.6), encoded by lil:LA_4168.
- ITP + H2O => IMP + PPi + 2 H+ in the cytosol. Inosine 5'-triphosphate pyrophosphohydrolase (EC 3.6.1.-, 3.6.1.19, 3.6.1.8), encoded by pdag:4362423_01603 or lil:LA_3666.
- =>. ATP:ADP phosphatransferase, encoded by lil:LA_4168. Closed in the default model.
- ATP + GDP <=> ADP + GTP in the cytosol. Gdp Phosphotransferase (EC 2.7.4.6), encoded by lil:LA_4168.
- dIDP + ATP <=> dITP + ADP in the cytosol. Atp:Didp Phosphotransferase (EC 2.7.4.6), encoded by lil:LA_4168.
- H2O + dITP => dIMP + PPi + 2 H+ in the cytosol. 2'-Deoxyinosine-5'-triphosphate pyrophosphohydrolase (EC 3.6.1.-, 3.6.1.19), encoded by lil:LA_3666.
- 5-Amino-4-imidazolecarboxyamide + PRPP => AICAR + PPi + H+ in the cytosol. 1-(5'-Phosphoribosyl)-5-Amino-4-Imidazolecarboxamide:Pyrophosphate Phosphoribosyltransferase (EC 2.4.2.7), encoded by lil:LB_176 or syf:Synpcc7942_2454.
- H2O + AMP => Phosphate + Adenosine in the cytosol. 5'-Nucleotidase (EC 3.1.3.5), encoded by lil:LA_3874 or pib:BBD41_29180.
- Phosphate + Adenosine <=> Adenine + Ribose 1-phosphate in the cytosol. Purine Nucleoside Phosphorylase (EC 2.4.2.1), encoded by lil:LA_0973.
- PRPP + Adenine => PPi + AMP + H+ in the cytosol. ADENPRIBOSYLTRAN-RXN (EC 2.4.2.7, 2.4.2.8), encoded by lil:LA_4295 or lil:LB_176 or paeu:BN889_05176 or syf:Synpcc7942_2454.
- H2O + H+ + Adenine <=> NH3 + HYXN in the cytosol. Adenine aminohydrolase (EC 3.5.4.2), encoded by acin:CBP34_04590.
- HYXN + PRPP => PPi + H+ + IMP in the cytosol. Hypoxanthine Phosphoribosyltransferase (EC 2.4.2.8), encoded by lil:LA_4295 or paeu:BN889_05176.
- HYXN + Ribose 1-phosphate => Phosphate + Inosine in the cytosol. Inosine:Phosphate Alpha-D-Ribosyltransferase (EC 2.4.2.1, 2.4.2.15), encoded by lil:LA_0973.
- Guanine + Ribose 1-phosphate => Guanosine + Phosphate in the cytosol. Purine Nucleoside Phosphorylase (EC 2.4.2.1, 2.4.2.15), encoded by lil:LA_0973.
- XAN + Ribose 1-phosphate => Xanthosine + Phosphate in the cytosol. Xanthosine:Orthophosphate Ribosyltransferase (EC 2.4.2.-, 2.4.2.1), encoded by lil:LA_0973.
- H2O + dAMP => Phosphate + Deoxyadenosine in the cytosol. 2'-Deoxyadenosine 5'-monophosphate phosphohydrolase (EC 3.1.3.5), encoded by lil:LA_3874 or pib:BBD41_29180.
- Deoxyadenosine + H2O + H+ <=> Deoxyinosine + NH3 in the cytosol. Deoxyadenosine Aminohydrolase (EC 3.5.4.4), encoded by ssm:Spirs_4303 or shn:Shewana3_4117.
- Allantoate + H2O + 2 H+ <=> Ureidoglycine + CO2 + NH3 in the cytosol. Allantoate deiminase (EC 3.5.3.9), encoded by bon:A361_25325.
- ADPribose + H2O => AMP + 2 H+ + ribose-5-phosphate in the cytosol. Adp-Ribose Pyrophosphatase (EC 3.6.1.-, 3.6.1.13, 3.6.1.21), encoded by lic:LIC_12589.

Genes: lil:LA_4266, lic:LIC_11656, lil:LA_0993, sok:D0B54_20820, lmay:DPV73_12440, aba:Acid345_2395, rhl:LPU83_pLPU83d0820, apm:HIMB5_00008340, doa:AXF15_00100, lis:LIL_11016, sur:STAUR_4866, lil:LA_2643, oac:Oscil6304_5106, tmc:LMI_0371, bok:DM82_134, lfs:HFV01_24045, mmas:MYMAC_004443, lil:LA_2536, lkm:EFP84_08625, lgt:E4T54_05160, lil:LA_0027, spkc:KC8_06955, tpx:Turpa_1643, paco:AACT_2965, nmv:NITMOv2_0464, oac:Oscil6304_2141, dori:FH5T_13955, marb:CJ263_19585, msa:Mycsm_05708, lil:LA_3843, star:G3545_23690, camu:CA2015_3809, tpx:Turpa_2775, laj:A0128_16910, lis:LIL_10245, oxy:HCG48_15465, arp:NIES39_E02730, lil:LB_118, lep:Lepto7376_4199, rhz:RHPLAN_22740, lil:LA_2834, dfl:DFE_1957, lic:LIC_20075, shd:SUTH_02109, cmr:Cycma_3864, lis:LIL_10946, dol:Dole_0034, seon:BWZ22_11605, pel:SAR11G3_00208, rev:HUE57_01805, lil:LA_0565, len:LEP3755_10520, rbm:TEF_07415, lil:LA_2968, dfl:DFE_0669, bof:FQV39_14950, oxy:HCG48_22930, lil:LA_1184, lil:LA_4008, bih:BIP78_1315, lil:LA_2761, lil:LA_0760, aaxa:NCTC10138_00241, lis:LIL_13088, pdag:4362423_01603, saf:SULAZ_1426, cthd:CDO33_11130, lic:LIC_10472, lil:LA_3666, lil:LB_353, lil:LA_2924, lic:LIC_13262, lil:LA_1463, lil:LA_1110, lil:LA_3085, lis:LIL_11505, mym:A176_004709, lil:LA_4219, trb:HB776_07385, tmo:TMO_0687, azc:AZC_0928, aol:S58_11700, mee:DA075_27050, gao:A2G06_08380, lil:LA_4220, malg:MALG_02854, nmv:NITMOv2_0338, mtea:DK419_27425, taci:TDSAC_1210, tnr:Thena_1233, mmal:CKJ54_13250, cbe:Cbei_4080, lic:LIC_11870, lil:LA_3080, lil:LA_4295, paeu:BN889_05176, lil:LB_176, syf:Synpcc7942_2454, lie:LIF_A1928, axo:NH44784_059261, lil:LA_2087, lil:LA_2935, ssm:Spirs_4303, shn:Shewana3_4117, lil:LA_3513, lil:LA_0973, lic:LIC_11663, lil:LA_4168, lil:LA_1462, lil:LA_3874, pib:BBD41_29180, tah:SU86_008830, sus:Acid_2404, metb:AW729_01355, lil:LA_1986, ftu:FTT_1317c, bon:A361_25325, acin:CBP34_04590, lis:LIL_11777, lic:LIC_12589